P1_C12 (Mvgnu/glyclact): Aromatic Compounds Degradation, Phenylacetyl CoA Catabolom
Organism: an organism or community that the file does not name
3 reactions and 2 genes.
The model file names no subsystems; reactions are grouped by the subsystem or pathway that their identifiers have in BiGG, VMH, KEGG or MetaCyc, so a group may be only a fragment of its pathway.

reaction | equation | compartment | EC | gene rule | PMID
PPYRDC: Phenylpyruvate decarboxylase | H+ + Phenylpyruvate -> CO2 + Phenylacetaldehyde | cytosol | 4.1.1.-, 4.1.1.43 | FDLLJNEI_02341 | -
CYO4pp: Cytochrome c reductase  pqq dependent | 2 Ferricytochrome c C42H52FeN8O6S2 [cytosol] + Reduced pyrroloquinoline-quinone [periplasm] -> 2 Ferrocytochrome c C42H53FeN8O6S2 [cytosol] + Pyrroloquinoline-quinone [periplasm] | several | - | - | -
PEAMNO2pp: Phenethylamine pqq  oxidoreductase  deaminating | H2O + Phenethylamine + Pyrroloquinoline-quinone -> Ammonium + Phenylacetaldehyde + Reduced pyrroloquinoline-quinone | periplasm | - | FDLLJNEI_02564 | -

Genes: FDLLJNEI_02564, FDLLJNEI_02341